One subsystem of Path2Models BMID000000141041, a genome-scale metabolic model of Scheffersomyces stipitis (strain ATCC 58785 / CBS 6054 / NBRC 10063 / NRRL Y-11545): 28 reactions and 22 genes.
The model assigns no subsystems; reactions are grouped by the KEGG pathway of their KEGG reaction, so a group may be only a fragment of its pathway. Arrows are two-way because the pipeline did not curate directions.

- 2-oxoglutarate + L-tyrosine zwitterion ⇌ 3-(4-hydroxyphenyl)pyruvate + L-glutamate in the intracellular. L-tyrosine:2-oxoglutarate aminotransferase (EC 2.6.1.1, 2.6.1.5, 2.6.1.57, 2.6.1.9), encoded by ARO8 [PICST_66767] or AAT22 [PICST_51039] or AAT21 [PICST_66059] or AAT1 [PICST_80440] or HIS5 [PICST_44612] or ARO9 [PICST_34099]. KEGG R00734.
- pyruvate + L-tyrosine zwitterion ⇌ 3-(4-hydroxyphenyl)pyruvate + L-alanine zwitterion in the intracellular. L-tyrosine:pyruvate aminotransferase (EC 2.6.1.58), encoded by ARO9 [PICST_34099] or HIS5 [PICST_44612] or AAT22 [PICST_51039] or AAT21 [PICST_66059] or ARO8 [PICST_66767] or AAT1 [PICST_80440]. KEGG R09254.
- CO(2) + 3-(4-hydroxyphenyl)pyruvate + NADPH ⇌ NADP(+) + prephenate in the intracellular. Prephenate:NADP+ oxidoreductase(decarboxylating) (EC 1.3.1.13, 1.3.1.43), encoded by TYR1 [PICST_52223] or PICST_75521. KEGG R01730.
- H(+) + NADPH + 3-Dehydroshikimate ⇌ NADP(+) + shikimate in the intracellular. Shikimate:NADP+ 3-oxidoreductase (EC 1.1.1.25, 1.1.1.282), encoded by ARO1 [PICST_89141]. KEGG R02413.
- H(+) + 3-phosphoshikimate + ADP ⇌ ATP + shikimate in the intracellular. ATP:shikimate 3-phosphotransferase (EC 2.7.1.71), encoded by ARO1 [PICST_89141]. KEGG R02412.
- 3-Dehydroshikimate + pyrroloquinoline quinol(3-) ⇌ pyrroloquinoline quinone + shikimate in the intracellular. Shikimate:pyrroloquinoline-quinone 3-oxidoreductase (EC 1.1.5.8, 1.1.99.25), encoded by ARO1 [PICST_89141]. KEGG R02415.
- H(+) + NADH(2-) + 3-Dehydroshikimate ⇌ shikimate + NAD(+) in the intracellular. shikimate:NAD+ 3-oxidoreductase (EC 1.1.1.-, 1.1.1.25, 1.1.1.282), encoded by ARO1 [PICST_89141]. KEGG R06847.
- H(+) + NADH(2-) + (-)-3-dehydroquinate ⇌ (-)-quinate + NAD(+) in the intracellular. L-quinate:NAD+ 3-oxidoreductase (EC 1.1.1.24, 1.1.1.282), encoded by PICST_30813. KEGG R01872.
- H2O + NAD(+) + L-phenylalanine ⇌ H(+) + NADH(2-) + NH4(+) + keto-phenylpyruvate in the intracellular. L-phenylalanine:NAD+ oxidoreductase (deaminating) (EC 1.4.1.20, 1.4.1.9), encoded by ARO9 [PICST_34099] or HIS5 [PICST_44612] or AAT22 [PICST_51039] or AAT21 [PICST_66059] or ARO8 [PICST_66767] or AAT1 [PICST_80440]. KEGG R00688.
- prephenate + NAD(+) ⇌ NADH(2-) + CO(2) + 3-(4-hydroxyphenyl)pyruvate in the intracellular. Prephenate:NAD+ oxidoreductase(decarboxylating) (EC 1.3.1.12, 1.3.1.43, 1.3.1.52), encoded by TYR1 [PICST_52223] or PICST_75521. KEGG R01728.
- H(+) + H2O + dioxygen + L-tyrosine zwitterion ⇌ H(+) + NH4(+) + 3-(4-hydroxyphenyl)pyruvate + hydrogen peroxide in the intracellular. L-Tyrosine:oxygen oxidoreductase (deaminating) (EC 1.4.3.2), encoded by ARO9 [PICST_34099] or HIS5 [PICST_44612] or AAT22 [PICST_51039] or AAT21 [PICST_66059] or ARO8 [PICST_66767] or AAT1 [PICST_80440]. KEGG R00729.
- H(+) + anthranilate + H2O + pyruvate ⇌ NH4(+) + chorismate(2-) in the intracellular. chorismate pyruvate-lyase (amino-accepting; anthranilate-forming) (EC 4.1.3.27), encoded by TRP2 [PICST_85710] or TRP3 [PICST_91065]. KEGG R00985.
- chorismate(2-) + phosphate ⇌ 5-O-(1-carboxylatovinyl)-3-phosphonatoshikimate in the intracellular. 5-O-(1-Carboxyvinyl)-3-phosphoshikimate phosphate-lyase (chorismate-forming) (EC 4.2.3.5), encoded by ARO2 [PICST_90939]. KEGG R01714.
- 3-phosphoshikimate + phosphoenolpyruvate ⇌ 5-O-(1-carboxylatovinyl)-3-phosphonatoshikimate + phosphate in the intracellular. Phosphoenolpyruvate:3-phosphoshikimate 5-O-(1-carboxyvinyl)-transferase (EC 2.5.1.19), encoded by ARO1 [PICST_89141]. KEGG R03460.
- H(+) + anthranilate + pyruvate + L-glutamate ⇌ chorismate(2-) + L-glutamine zwitterion in the intracellular. Chorismate pyruvate-lyase (amino-accepting) (EC 4.1.3.27), encoded by TRP2 [PICST_85710] or TRP3 [PICST_91065]. KEGG R00986.
- chorismate(2-) ⇌ prephenate in the intracellular. Chorismate pyruvatemutase (EC 5.4.99.5), encoded by ARO7 [PICST_73224]. KEGG R01715.
- H(+) + prephenate ⇌ CO(2) + H2O + keto-phenylpyruvate in the intracellular. prephenate hydro-lyase (decarboxylating; phenylpyruvate-forming) (EC 1.3.1.12, 4.2.1.51, 4.2.1.91), encoded by PHA2 [PICST_33690]. KEGG R01373.
- H(+) + 1-(2-carboxylatophenylamino)-1-deoxy-D-ribulose 5-phosphate(3-) ⇌ CO(2) + H2O + (1S,2R)-1-C-(indol-3-yl)glycerol 3-phosphate(2-) in the intracellular. 1-(2-Carboxyphenylamino)-1-deoxy-D-ribulose-5-phosphate carboxy-lyase(cyclizing) (EC 4.1.1.48), encoded by TRP3 [PICST_91065]. KEGG R03508.
- H2O + D-glyceraldehyde 3-phosphate + L-tryptophan zwitterion ⇌ L-serine + (1S,2R)-1-C-(indol-3-yl)glycerol 3-phosphate(2-) in the intracellular. L-serine hydro-lyase [adding 1-C-(indol-3-yl)glycerol 3-phosphate; L-tryptophan and glyceraldehyde-3-phosphate-forming] (EC 4.2.1.20), encoded by TRP5 [PICST_69669]. KEGG R02722.
- H(+) + L-arogenate(1-) ⇌ CO(2) + H2O + L-phenylalanine in the intracellular. L-arogenate hydro-lyase (decarboxylating; L-phenylalanine-forming) (EC 4.2.1.51, 4.2.1.91), encoded by PHA2 [PICST_33690]. KEGG R00691.
- 2-oxoglutarate + L-phenylalanine ⇌ keto-phenylpyruvate + L-glutamate in the intracellular. L-Phenylalanine:2-oxoglutarate aminotransferase (EC 2.6.1.1, 2.6.1.24, 2.6.1.42, 2.6.1.5, 2.6.1.57, 2.6.1.58, 2.6.1.60, 2.6.1.7, 2.6.1.9), encoded by ARO8 [PICST_66767] or HIS5 [PICST_44612] or AAT22 [PICST_51039] or AAT21 [PICST_66059] or AAT1 [PICST_80440] or ARO9 [PICST_34099]. KEGG R00694.
- pyruvate + L-phenylalanine ⇌ keto-phenylpyruvate + L-alanine zwitterion in the intracellular. L-phenylalanine:pyruvate aminotransferase (EC 2.6.1.58), encoded by ARO9 [PICST_34099] or HIS5 [PICST_44612] or AAT22 [PICST_51039] or AAT21 [PICST_66059] or ARO8 [PICST_66767] or AAT1 [PICST_80440]. KEGG R00692.
- H2O + dioxygen + L-phenylalanine ⇌ NH4(+) + keto-phenylpyruvate + hydrogen peroxide in the intracellular. L-Phenylalanine:oxygen oxidoreductase (deaminating) (EC 1.4.3.2), encoded by ARO9 [PICST_34099] or HIS5 [PICST_44612] or AAT22 [PICST_51039] or AAT21 [PICST_66059] or ARO8 [PICST_66767] or AAT1 [PICST_80440]. KEGG R00689.
- H2O + D-erythrose 4-phosphate(2-) + phosphoenolpyruvate ⇌ 7-phospho-2-dehydro-3-deoxy-D-arabino-heptonate + phosphate in the intracellular. Phosphoenolpyruvate:D-erythrose-4-phosphate C-(1-carboxyvinyl)transferase (phosphate hydrolysing, 2-carboxy-2-oxoethyl-forming) (EC 2.5.1.54, 4.1.2.15), encoded by ARO3.2 [PICST_52103] or ARO4 [PICST_80434] or ARO3 [PICST_83093]. KEGG R01826.
- (-)-3-dehydroquinate + phosphate ⇌ 7-phospho-2-dehydro-3-deoxy-D-arabino-heptonate in the intracellular. 2-Dehydro-3-deoxy-D-arabino-heptonate 7-phosphate phosphate-lyase (cyclyzing) (EC 4.2.3.4, 4.6.1.3), encoded by ARO1 [PICST_89141]. KEGG R03083.
- anthranilate + 5-phosphoribosyl diphosphate ⇌ diphosphate(3-) + N-(5-phosphonato-beta-D-ribosyl)anthranilate in the intracellular. N-(5-Phospho-D-ribosyl)anthranilate:pyrophosphate phosphoribosyl-transferase (EC 2.4.2.18), encoded by TRP4 [PICST_34016]. KEGG R01073.
- N-(5-phosphonato-beta-D-ribosyl)anthranilate ⇌ 1-(2-carboxylatophenylamino)-1-deoxy-D-ribulose 5-phosphate(3-) in the intracellular. N-(5-Phospho-beta-D-ribosyl)anthranilate ketol-isomerase (EC 5.3.1.24), encoded by TRP1 [PICST_38245]. KEGG R03509.
- H2O + 3-Dehydroshikimate ⇌ (-)-3-dehydroquinate in the intracellular. 3-Dehydroquinate hydro-lyase (EC 4.2.1.10), encoded by DQD1 [PICST_62322] or ARO1 [PICST_89141]. KEGG R03084.

Subsystem: Phenylalanine, tyrosine and tryptophan biosynthesis